Phospholipid Biosynthesis CL(18:1(9Z)/16:1(9Z)/18:1(9Z)/19:0cycw7) (SMP0001638, PW001623)

Organism: Escherichia coli
Category: Metabolite Pathway / Metabolic

Summary
Phospholipids are membrane components in E. coli. The major phospholipids of E. coli are phosphatidylethanolamine, phosphatidylglycerol, and cardiolipin. All phospholipids contain sn-glycerol-3-phosphate esterified with fatty acids at the sn-1 and sn-2 positions. The reaction starts from a glycerone phosphate (dihydroxyacetone phosphate) produced in glycolysis. The glycerone phosphate is transformed into an sn-glycerol 3-phosphate (glycerol 3 phosphate) by NADPH-driven glycerol-3-phosphate dehydrogenase. sn-Glycerol 3-phosphate is transformed to a 1-acyl-sn-glycerol 3-phosphate (lysophosphatidic acid). This can be achieved by an sn-glycerol-3-phosphate acyltransferase that interacts either with a long-chain acyl-CoA or with an acyl-[acp]. The 1-acyl-sn-glycerol 3-phosphate is transformed into a 1,2-diacyl-sn-glycerol 3-phosphate (phosphatidic acid) through a 1-acylglycerol-3-phosphate O-acyltransferase. This compound is then converted into a CPD-diacylglycerol through a CTP phosphatidate cytididyltransferase. CPD-diacylglycerol can be transformed either into an L-1-phosphatidylserine or an L-1-phosphatidylglycerol-phosphate through a phosphatidylserine synthase or a phosphatidylglycerophosphate synthase, respectively. The L-1-phosphatidylserine transforms into L-1-phosphatidylethanolamine through a phosphatidylserine decarboxylase. On the other hand, L-1-phosphatidylglycerol-phosphate gets transformed into an L-1-phosphatidyl-glycerol through a phosphatidylglycerophosphatase. These 2 products combine to produce a cardiolipin and an ethanolamine. The L-1 phosphatidyl-glycerol can also interact with cardiolipin synthase resulting in a glycerol and a cardiolipin.

Reactions
1. 2 PGP(18:1(9Z)/16:1(9Z)) + Water => 2 PG(18:1(9Z)/16:1(9Z)) + Phosphate; catalyst: phosphatidylglycerophosphatase (pgpB, pgpA); EC 3.1.3.27
2. Dihydroxyacetone phosphate + Hydrogen Ion + NADPH => NADP + Glycerol 3-phosphate; catalyst: glycerol-3-phosphate dehydrogenase (aerobic) (gpsA); EC 1.1.1.94
3. Acyl carrier protein (acpP) + Glycerol 3-phosphate => Acyl carrier protein (acpP) + LPA(18:1(9Z)/0:0); catalyst: Glycerol-3-phosphate acyltransferase (plsB)
4. LPA(18:1(9Z)/0:0) + Stearoyl-CoA => Coenzyme A + DG(19:1(9Z)/18:1(9Z)/0:0); catalyst: 1-acyl-sn-glycerol-3-phosphate acyltransferase (plsC)
5. Cytidine triphosphate + Hydrogen Ion + DG(19:1(9Z)/18:1(9Z)/0:0) => CDP-DG(19:1(9Z)/18:1(9Z)) + Pyrophosphate; catalyst: Phosphatidate cytidylyltransferase (cdsA)
6. CDP-DG(19:1(9Z)/18:1(9Z)) + Glycerol 3-phosphate => Cytidine monophosphate + Hydrogen Ion + PGP(18:1(9Z)/18:1(9Z)); catalyst: CDP-diacylglycerol--glycerol-3-phosphate 3-phosphatidyltransferase (pgsA)
7. CDP-DG(19:1(9Z)/18:1(9Z)) + L-Serine => Cytidine monophosphate + Hydrogen Ion + PS(19:iso/18:1(9Z)); catalyst: CDP-diacylglycerol--serine O-phosphatidyltransferase (pssA)
8. Acyl carrier protein (acpP) + LPA(18:1(9Z)/0:0) => Acyl carrier protein (acpP) + DG(19:1(9Z)/18:1(9Z)/0:0); catalyst: 1-acyl-sn-glycerol-3-phosphate acyltransferase (plsC)
9. Octadecenoyl-CoA (N-C18:1CoA) + Glycerol 3-phosphate => Coenzyme A + LPA(18:1(9Z)/0:0); catalyst: Glycerol-3-phosphate acyltransferase (plsB)
10. PS(18:1(9Z)/19:iso) + Hydrogen Ion => PE(18:1(9Z)/19:iso) + Carbon dioxide; catalyst: Phosphatidylserine decarboxylase proenzyme (psd)
11. PE(18:1(9Z)/19:iso) + PG(18:1(9Z)/16:1(9Z)) => Ethanolamine + CL(18:1(9Z)/16:1(9Z)/18:1(9Z)/19:0cycv8c); catalyst: cardiolipin synthase c (clsC)

Linked pathways
glycolysis and pyruvate dehydrogenase (SMP00807)

Proteins
1-acyl-sn-glycerol-3-phosphate acyltransferase (plsC, P26647); Glycerol-3-phosphate dehydrogenase [NAD(P)+] (gpsA, P0A6S7); Phosphatidylglycerophosphatase A (pgpA, P18200); CDP-diacylglycerol--serine O-phosphatidyltransferase (pssA, P23830); Acyl carrier protein (acpP, P0A6A8); Glycerol-3-phosphate acyltransferase (plsB, P0A7A7); CDP-diacylglycerol--glycerol-3-phosphate 3-phosphatidyltransferase (pgsA, P0ABF8); cardiolipin synthase c (clsC, P75919); Phosphatidate cytidylyltransferase (cdsA, P0ABG1); Phosphatidylserine decarboxylase proenzyme (psd, P0A8K1); Phosphatidylglycerophosphatase B (pgpB, P0A924)

Metabolites
CDP-DG(19:1(9Z)/18:1(9Z)); CL(18:1(9Z)/16:1(9Z)/18:1(9Z)/19:0cycv8c); Carbon dioxide; Coenzyme A; Cytidine monophosphate; Cytidine triphosphate; DG(19:1(9Z)/18:1(9Z)/0:0); Dihydroxyacetone phosphate; Ethanolamine; Glycerol 3-phosphate; Hydrogen Ion; L-Serine; LPA(18:1(9Z)/0:0); NADP; NADPH; Octadecenoyl-CoA (N-C18:1CoA); PE(18:1(9Z)/19:iso); PG(18:1(9Z)/16:1(9Z)); PGP(18:1(9Z)/16:1(9Z)); PGP(18:1(9Z)/18:1(9Z)); PS(18:1(9Z)/19:iso); PS(19:iso/18:1(9Z)); Phosphate; Pyrophosphate; Stearoyl-CoA; Water

References
PMID 26443744, PMID 8041620, PMID 9278503, PMID 16738553, PMID 10074094, PMID 6251087, PMID 6997313, PMID 1557036, PMID 2995358, PMID 2002065, PMID 9205837, PMID 3042771, PMID 7610040, PMID 3003065, PMID 8195097, PMID 9097040, PMID 2846511, PMID 8940025